One subsystem of Allomuricauda_algicola (AuReMe/HoloInteract), a genome-scale metabolic model of Flagellimonas algicola: 3 reactions and 3 genes.

reaction | equation | compartment | EC | gene rule | PMID
citrate synthase | acetyl-CoA + H2O + oxaloacetate → citrate + CoA + H+ | cytosol | - | FGG15_RS08380 | -
class II fumarate hydratase | (S)-malate ⇌ fumarate + H2O | cytosol | - | FGG15_RS01835 | -
NADP-dependent isocitrate dehydrogenase | D-threo-isocitrate + NADP+ ⇌ 2-oxoglutarate + CO2 + NADPH | cytosol | - | FGG15_RS04670 | -

Subsystem: TCA cycle VII (acetate-producers)